Vitamin B6 metabolism in Veillonella parvula
Subsystem of 29466.62 (emmamglass/PATHGENN), a genome-scale metabolic model of Veillonella parvula. It holds 6 reactions and 3 genes.
The model file names no subsystems; reactions are grouped by the subsystem or pathway that their identifiers have in BiGG, VMH, KEGG or MetaCyc, so a group may be only a fragment of its pathway.
Identifiers like vpr:Vpar_1282 are KEGG genes, often of other species, which seem to stand in for this genome's matching genes.

reaction | equation | compartment | EC | gene rule | PMID
O-Phospho-4-hydroxy-L-threonine phospho-lyase (adding water) | 4-(Phosphonooxy)-threonine + H2O => 4-Hydroxy-L-threonine + Phosphate | cytosol | 4.2.3.1 | vpr:Vpar_1282 | -
NAD-dependent threonine 4-phosphate dehydrogenase | NAD + 4-(Phosphonooxy)-threonine <=> 2-Amino-3-oxo-4-phosphonooxybutyrate + NADH + H+ | cytosol | 1.1.1.262 | rhj:HZY79_12550 | -
rxn05116 | H+ + 2-Amino-3-oxo-4-phosphonooxybutyrate => 3-Amino-2-oxopropyl phosphate + CO2 | cytosol | - | rhj:HZY79_12550 | -
Rxnbwi-11.D | Pyridoxal + ATP <=> Pyridoxal phosphate + ADP + H+ | cytosol | 2.7.1.35 | vpr:Vpar_0483 | -
2.7.1.35 (Plastidal) | Pyridoxol + ATP <=> Pyridoxine phosphate + ADP + H+ | cytosol | 2.7.1.-, 2.7.1.35 | vpr:Vpar_0483 | -
2.7.1.35 (Plastidal) | PM + ATP <=> Pyridoxamine phosphate + ADP + H+ | cytosol | 2.7.1.35 | vpr:Vpar_0483 | -

Genes: vpr:Vpar_1282, rhj:HZY79_12550, vpr:Vpar_0483